Riboflavin metabolism in Marvinbryantia formatexigens DSM 14469
Subsystem of 478749.18 (emmamglass/ProbioticsAndWomensHealth), a genome-scale metabolic model of Marvinbryantia formatexigens DSM 14469. It holds 6 reactions and 10 genes.
The model file names no subsystems; reactions are grouped by the subsystem or pathway that their identifiers have in BiGG, VMH, KEGG or MetaCyc, so a group may be only a fragment of its pathway.
Gene identifiers with a prefix, such as bsia:CWD84_02565, appear to be sequence matches in KEGG and can belong to other species.

- 5-Amino-6--5-phosphoribitylaminouracil + H2O => 4--1-D-Ribitylamino-5-aminouracil + Phosphate in the cytosol. 5-amino-6-(5-phosphoribitylamino)uracil phosphatase (EC 3.1.3.-, 3.1.3.104), encoded by bsia:CWD84_02565 or erm:EYR00_04730 or bsj:UP17_13240 or eame:GXP68_00605.
- 2,5-Diamino-6-(5'-phosphoribosylamino)-4-pyrimidineone + NADH + H+ <=> 2,5-diamino-6-ribitylamino-4(3H)-pyrimidinone 5'-phosphate + NAD in the cytosol. 2,5-Diamino-6-(5-Phospho-D-Ribitylamino)Pyrimidin-4(3H)-One:Nad+ 1'-Oxidoreductase (EC 1.1.1.302), encoded by llu:AKJ09_11143 or aswu:HUW51_15310 or erb:A4V01_01240.
- NADPH + H+ + 2,5-Diamino-6-(5'-phosphoribosylamino)-4-pyrimidineone <=> NADP + 2,5-diamino-6-ribitylamino-4(3H)-pyrimidinone 5'-phosphate in the cytosol. 2,5-Diamino-6-(5-Phospho-D-Ribitylamino)Pyrimidin-4(3H)-One:Nadp+ 1'-Oxidoreductase (EC 1.1.1.302), encoded by llu:AKJ09_11143 or aswu:HUW51_15310 or erb:A4V01_01240.
- H2O + FMN => Riboflavin + Phosphate + H+ in the cytosol. Fmn Hydrolase (EC 3.1.3.-, 3.1.3.102, 3.1.3.2), encoded by erm:EYR00_04730 or eame:GXP68_00605.
- ATP + Riboflavin <=> ADP + FMN in the cytosol. ATP:riboflavin 5'-phosphotransferase (EC 2.7.1.26), encoded by fpla:A4U99_08190 or bpro:PMF13cell1_03001 or sbr:SY1_23010.
- ATP + FMN => PPi + FAD in the cytosol. ATP:FMN adenylyltransferase (EC 2.7.7.2), encoded by fpla:A4U99_08190 or bpro:PMF13cell1_03001 or sbr:SY1_23010.

Genes: bsia:CWD84_02565, erm:EYR00_04730, bsj:UP17_13240, eame:GXP68_00605, fpla:A4U99_08190, bpro:PMF13cell1_03001, sbr:SY1_23010, llu:AKJ09_11143, aswu:HUW51_15310, erb:A4V01_01240